Tryptophan metabolism in Staphylococcus warneri
Subsystem of 1292.160 (emmamglass/Bacterial_Pathogens_GENRE_Database), a genome-scale metabolic model of Staphylococcus warneri. It holds 11 reactions and 12 genes.
The model file names no subsystems; reactions are grouped by the subsystem or pathway that their identifiers have in BiGG, VMH, KEGG or MetaCyc, so a group may be only a fragment of its pathway.
The model names genes by KEGG entries, such as swa:A284_06960. These are probably homologs, not this organism's own genes.

- 2 3-Hydroxyanthranilate + 4 O2 → 2 O2- + Cinnavalininate + 2 H2O2 + 2 H+ in the cytosol. Hydorogen-peroxide:hydrogen-peroxide oxidoreductase (EC 1.11.1.21, 1.11.1.6), encoded by swa:A284_06960 or rsa:RSal33209_0845.
- N-Formylkynurenine + H2O ⇌ L-Kynurenine + Formate + H+ in the cytosol. Arylformamidase (EC 3.5.1.9), encoded by smu:SMU_1172c.
- 5-Hydroxy-N-formylkynurenine + H2O ⇌ 5-Hydroxykynurenine + Formate + H+ in the cytosol. Aryl-formylamine amidohydrolase (EC 3.5.1.9), encoded by smu:SMU_1172c.
- Formylanthranilate + H2O ⇌ Anthranilate + Formate + H+ in the cytosol. N-Formylanthranilate amidohydrolase (EC 3.5.1.9), encoded by smu:SMU_1172c.
- 5-Hydroxyindoleacetaldehyde + H2O + NAD ⇌ 5-Hydroxyindoleacetate + NADH + 2 H+ in the cytosol. 5-Hydroxyindoleacetaldehyde:NAD+ oxidoreductase (EC 1.2.1.3), encoded by sdo:SD1155_00320 or swa:A284_01890 or swa:A284_04405.
- Indolepyruvate + H+ ⇌ CO2 + Indoleacetaldehyde in the cytosol. Indolepyruvate Decarboxylase (EC 4.1.1.43, 4.1.1.74), encoded by sscz:RN70_02275.
- Indoleacetaldehyde + H2O + NAD ⇌ Indoleacetate + NADH + 2 H+ in the cytosol. Indole-3-acetaldehyde:NAD+ oxidoreductase (EC 1.2.1.3), encoded by sdo:SD1155_00320 or swa:A284_01890 or swa:A284_04405.
- Indole-3-acetamide + H2O → NH3 + Indoleacetate in the cytosol. Indole Acetamide Hydrolase (EC 3.5.1.4), encoded by vei:Veis_0353 or lagg:B0E33_10030.
- o-Aminomuconate + H2O → NH3 + 4-Oxalocrotonate in the cytosol. 2-Aminomuconate Aminohydrolase (EC 3.5.99.5), encoded by mff:MFFC18_36450.
- Serotonin + Acetyl-CoA → N-Acetylserotonin + CoA + H+ in the cytosol. Acetyl-CoA:aralkylamine N-acetyltransferase (EC 2.3.1.87), encoded by smaf:D781_3274.
- NAD + CoA + 2-Oxoadipate ⇌ NADH + CO2 + Glutaryl-CoA in the cytosol. 2-Oxoadipate Dehydrogenase Complex (EC 1.2.4.2, 1.8.1.4, 2.3.1.61), encoded by swa:A284_06570.